One subsystem of Path2Models BMID000000141320, a genome-scale metabolic model of Syntrophobotulus glycolicus (strain DSM 8271 / FlGlyR): 2 reactions and 7 genes.
The model assigns no subsystems; reactions are grouped by the KEGG pathway of their KEGG reaction, so a group may be only a fragment of its pathway. Arrows are two-way because the pipeline did not curate directions.

- 2-oxoglutarate + L-tyrosine zwitterion ⇌ 3-(4-hydroxyphenyl)pyruvate + L-glutamate in the intracellular. L-tyrosine:2-oxoglutarate aminotransferase (EC 2.6.1.1, 2.6.1.5, 2.6.1.57, 2.6.1.9), encoded by Sgly_0435 or Sgly_0461 or Sgly_0712 or Sgly_2795 or MetaCyc_GHJ4_1341_MONOMER.
- prephenate + NAD(+) ⇌ NADH(2-) + CO(2) + 3-(4-hydroxyphenyl)pyruvate in the intracellular. Prephenate:NAD+ oxidoreductase(decarboxylating) (EC 1.3.1.12, 1.3.1.43, 1.3.1.52), encoded by Sgly_2374 or MetaCyc_GHJ4_2429_MONOMER.

Genes: Sgly_0435, Sgly_0461, Sgly_0712, Sgly_2795, MetaCyc_GHJ4_1341_MONOMER, Sgly_2374, MetaCyc_GHJ4_2429_MONOMER

Subsystem: Novobiocin biosynthesis